Glyoxylate and dicarboxylate metabolism in Ligilactobacillus salivarius
Subsystem of Lactobacillus salivarius strain JCM 1044 (Tjmoutinho/Lactobacillus), a genome-scale metabolic model of Ligilactobacillus salivarius. It holds 5 reactions and 4 genes.
The model file names no subsystems; reactions are grouped by the subsystem or pathway that their identifiers have in BiGG, VMH, KEGG or MetaCyc, so a group may be only a fragment of its pathway.

reaction | equation | compartment | EC | gene rule | PMID
rxn01280_c: (R)-Glycerate:NAD+ oxidoreductase | NAD + Glycerate <-> NADH + H+ + Tartronate semialdehyde | cytosol | 1.1.1.60 | 1624__SBML_DOT5SBML_DOT__peg_._19 or 1624__SBML_DOT5SBML_DOT__peg_._19 | -
rxn01281_c: (R)-Glycerate:NADP+ oxidoreductase | NADP + Glycerate <-> NADPH + H+ + Tartronate semialdehyde | cytosol | 1.1.1.60 | 1624__SBML_DOT5SBML_DOT__peg_._19 or 1624__SBML_DOT5SBML_DOT__peg_._19 | -
rxn00908_c: glycine synthase | NAD + Glycine + Tetrahydrofolate <-> NADH + CO2 + NH3 + 5-10-Methylenetetrahydrofolate | cytosol | 1.4.4.2, 1.8.1.4, 2.1.2.10 | 1624__SBML_DOT5SBML_DOT__peg_._80 | -
rxn00980_c: 2-Phosphoglycolate phosphohydrolase | H2O + 2-Phosphoglycolate -> Phosphate + Glycolate | cytosol | 3.1.3.18 | 1624__SBML_DOT5SBML_DOT__peg_._811 | -
rxn01014_c: hydroxypyruvate carboxy-lyase (glycolaldehyde-forming) | H+ + Hydroxypyruvate <-> CO2 + Glycolaldehyde | cytosol | 4.1.1.40 | 1624__SBML_DOT5SBML_DOT__peg_._1359 | -